Fatty acid synthesis in Pseudomonas putida KT2440
Subsystem of CA2 (SystemsBioinformatics/pub-data), a genome-scale metabolic model of Pseudomonas putida KT2440. It holds 13 reactions and 5 genes.
The model file names no subsystems; reactions are grouped by the subsystem or pathway that their identifiers have in BiGG, VMH, KEGG or MetaCyc, so a group may be only a fragment of its pathway.

1. Fatty acid biosynthesis (n-C10:0) (R_C100SN)
   11 H+ + 8 Nicotinamide adenine dinucleotide phosphate - reduced + Acetoacetyl-ACP + 3 Malonyl-[acyl-carrier protein] => 4 H2O + 8 Nicotinamide adenine dinucleotide phosphate + 3 CO2 + 3 Acyl carrier protein + Decanoyl-ACP (n-C10:0ACP)  (cytosol)
   Genes: (PP_1946 and PP_3827) or (PP_2540 and PP_3827)
   Note: MetaNetX (MNX) Equation: MNXR81845

2. Fatty acid biosynthesis (n-C12:0) (R_FASC120ACP)
   3 H+ + 2 Nicotinamide adenine dinucleotide phosphate - reduced + Malonyl-[acyl-carrier protein] + Decanoyl-ACP (n-C10:0ACP) => H2O + 2 Nicotinamide adenine dinucleotide phosphate + CO2 + Acyl carrier protein + Dodecanoyl-ACP (n-C12:0ACP)  (cytosol)
   Genes: (PP_1946 and PP_3827) or (PP_2540 and PP_3827)
   Note: MetaNetX (MNX) Equation: MNXR68938

3. Fatty acid biosynthesis (n-C14:0) (R_FASC140ACP)
   3 H+ + 2 Nicotinamide adenine dinucleotide phosphate - reduced + Malonyl-[acyl-carrier protein] + Dodecanoyl-ACP (n-C12:0ACP) => H2O + 2 Nicotinamide adenine dinucleotide phosphate + CO2 + Acyl carrier protein + Myristoyl-ACP (n-C14:0ACP)  (cytosol)
   Genes: (PP_1946 and PP_3827) or (PP_2540 and PP_3827)
   Note: MetaNetX (MNX) Equation: MNXR55397

4. Fatty acid biosynthesis (n-C16:0) (R_FASC160ACP)
   3 H+ + 2 Nicotinamide adenine dinucleotide phosphate - reduced + Malonyl-[acyl-carrier protein] + Myristoyl-ACP (n-C14:0ACP) => H2O + 2 Nicotinamide adenine dinucleotide phosphate + CO2 + Acyl carrier protein + Palmitoyl-ACP (n-C16:0ACP)  (cytosol)
   Genes: (PP_1946 and PP_3827) or (PP_2540 and PP_3827)
   Note: MetaNetX (MNX) Equation: MNXR47380

5. Fatty acid biosynthesis (n-C18:0) (R_FASC180ACP)
   3 H+ + 2 Nicotinamide adenine dinucleotide phosphate - reduced + Malonyl-[acyl-carrier protein] + Palmitoyl-ACP (n-C16:0ACP) => H2O + 2 Nicotinamide adenine dinucleotide phosphate + CO2 + Acyl carrier protein + Octadecanoyl-ACP (n-C18:0ACP)  (cytosol)
   Genes: (PP_1946 and PP_3827) or (PP_2540 and PP_3827)
   Note: MetaNetX (MNX) Equation: MNXR47382

6. Fatty acid biosynthesis (n-C18:1) (R_FASC181ACP)
   2 H+ + Nicotinamide adenine dinucleotide phosphate - reduced + Malonyl-[acyl-carrier protein] + Palmitoyl-ACP (n-C16:0ACP) => H2O + Nicotinamide adenine dinucleotide phosphate + CO2 + Acyl carrier protein + Cis-octadec-11-enoyl-[acyl-carrier protein] (n-C18:1)  (cytosol)
   Genes: (PP_1946 and PP_3827) or (PP_2540 and PP_3827)
   Note: MetaNetX (MNX) Equation: MNXR82778

7. KAS HP2 (R_KAS_HP2)
   2 H+ + Nicotinamide adenine dinucleotide phosphate - reduced + Malonyl-[acyl-carrier protein] + Palmitoyl-ACP (n-C16:0ACP) => Nicotinamide adenine dinucleotide phosphate + CO2 + Acyl carrier protein + (R)-3-Hydroxyoctadecanoyl-[acyl-carrier protein]  (cytosol)
   Genes: (PP_1946 and PP_3827) or (PP_2540 and PP_3827)
   Note: MetaNetX (MNX) Equation: MNXR69297

8. Fatty acid biosynthesis (n-C16:1) (R_FASC161ACP)
   2 H+ + Nicotinamide adenine dinucleotide phosphate - reduced + Malonyl-[acyl-carrier protein] + Myristoyl-ACP (n-C14:0ACP) => H2O + Nicotinamide adenine dinucleotide phosphate + CO2 + Acyl carrier protein + Cis-hexadec-9-enoyl-[acyl-carrier protein] (n-C16:1)  (cytosol)
   Genes: (PP_1946 and PP_3827) or (PP_2540 and PP_3827)
   Note: MetaNetX (MNX) Equation: MNXR82777

9. KAS HP (R_KAS_HP)
   2 H+ + Nicotinamide adenine dinucleotide phosphate - reduced + Malonyl-[acyl-carrier protein] + Myristoyl-ACP (n-C14:0ACP) => Nicotinamide adenine dinucleotide phosphate + CO2 + Acyl carrier protein + R-3-hydroxypalmitoyl-[acyl-carrier protein]  (cytosol)
   Genes: (PP_1946 and PP_3827) or (PP_2540 and PP_3827)
   Note: MetaNetX (MNX) Equation: MNXR47404

10. Fatty acid biosynthesis (n-C14:1) (R_FASC141ACP)
   2 H+ + Nicotinamide adenine dinucleotide phosphate - reduced + Malonyl-[acyl-carrier protein] + Dodecanoyl-ACP (n-C12:0ACP) => H2O + Nicotinamide adenine dinucleotide phosphate + CO2 + Acyl carrier protein + Cis-tetradec-7-enoyl-[acyl-carrier protein] (n-C14:1)  (cytosol)
   Genes: (PP_1946 and PP_3827) or (PP_2540 and PP_3827)
   Note: MetaNetX (MNX) Equation: MNXR82776

11. B-ketoacyl synthetase (octadecanoate) (R_KAS13), EC 2.3.1.41
   23 H+ + 16 Nicotinamide adenine dinucleotide phosphate - reduced + 8 Malonyl-CoA + Acetyl-CoA => 7 H2O + 9 Coenzyme A + 16 Nicotinamide adenine dinucleotide phosphate + Octadecanoate (n-C18:0) + 8 CO2  (cytosol)
   Genes: PP_3303 or (PP_2783 and PP_3303)
   Note: MetaNetX (MNX) Equation: MNXR3151

12. B-ketoacyl synthetase (n-C18:1) (R_KAS17)
   22 H+ + 15 Nicotinamide adenine dinucleotide phosphate - reduced + 8 Malonyl-CoA + Acetyl-CoA => 7 H2O + 9 Coenzyme A + 15 Nicotinamide adenine dinucleotide phosphate + Octadecenoate (n-C18:1) + 8 CO2  (cytosol)
   Genes: PP_3303 or (PP_2783 and PP_3303)
   Note: MetaNetX (MNX) Equation: MNXR83173

13. B-ketoacyl synthetase (n-C16:1) (R_KAS7)
   19 H+ + 13 Nicotinamide adenine dinucleotide phosphate - reduced + 7 Malonyl-CoA + Acetyl-CoA => 6 H2O + 8 Coenzyme A + 13 Nicotinamide adenine dinucleotide phosphate + Hexadecenoate (n-C16:1) + 7 CO2  (cytosol)
   Genes: PP_3303 or (PP_2783 and PP_3303)
   Note: MetaNetX (MNX) Equation: MNXR3163

Genes: PP_1946, PP_3827, PP_2540, PP_3303, PP_2783